Lactobacillus brevis KB290 (Tjmoutinho/Lactobacillus): Lysine biosynthesis
Organism: Levilactobacillus brevis KB290
3 reactions.
The model file names no subsystems; reactions are grouped by the subsystem or pathway that their identifiers have in BiGG, VMH, KEGG or MetaCyc, so a group may be only a fragment of its pathway.

- L-2-Amino-6-oxopimelate => H2O + H+ + tetrahydrodipicolinate in the cytosol. rxn03012 (EC 3.5.99.-), no gene assigned.
- ATP + meso-2,6-Diaminopimelate + UDP-N-acetylmuramoyl-L-alanyl-D-glutamate => ADP + Phosphate + H+ + UDP-N-acetylmuramoyl-L-alanyl-D-gamma-glutamyl-meso-2-6-diaminopimelate in the cytosol. UDP-N-acetylmuramoyl-L-alanyl-D-glutamate:(L)-meso-2,6-diaminoheptanedioate gamma-ligase (ADP-forming) (EC 6.3.2.13), no gene assigned.
- ATP + Ala-Ala + UDP-N-acetylmuramoyl-L-alanyl-D-gamma-glutamyl-meso-2-6-diaminopimelate => ADP + Phosphate + H+ + UDP-N-acetylmuramoyl-L-alanyl-D-glutamyl-6-carboxy-L-lysyl-D-alanyl- D-alanine in the cytosol. UDP-N-acetylmuramoyl-L-alanyl-D-glutamyl-meso-2,6-diaminoheptanedioate:D-alanyl-D-alanine ligase(ADP-forming) (EC 6.3.2.10, 6.3.2.15), no gene assigned.